AGORA2 Mycobacterium abscessus 4S 0726 RB: Pyruvate metabolism
Organism: Mycobacterium abscessus 4S 0726 RB
11 reactions and 21 genes.
Reactions are grouped by the subsystem they have in other AGORA2 strains.

1. aldehyde dehydrogenase (aminoacetaldehyde, nad[c]) (AACGLYDH), EC 1.2.1.3
   Aminoacetaldehyde + Water + Nicotinamide adenine dinucleotide <=> Glycine + 2 proton + Nicotinamide adenine dinucleotide - reduced  (cytoplasm)
   Genes: HK00_RS06335 or HK00_RS12635 or HK00_RS04510 or HK00_RS13195 or HK00_RS19995 or HK00_RS21705 or HK00_RS21160

2. 2-Oxogluterate synthase (AKGS), EC 1.2.4.2, 1.8.1.4, 2.3.1.61
   Carbon dioxide + Nicotinamide adenine dinucleotide - reduced + Succinyl-CoA => 2-Oxoglutarate + Coenzyme A + Nicotinamide adenine dinucleotide  (cytoplasm)
   Genes: HK00_RS19185 or HK00_RS19185

3. alcohol dehydrogenase (glycerol) (ALCD19), EC 1.1.1.1
   D-Glyceraldehyde + proton + Nicotinamide adenine dinucleotide - reduced <=> Glycerol + Nicotinamide adenine dinucleotide  (cytoplasm)
   Genes: HK00_RS05000 or HK00_RS04915 or HK00_RS10180 or HK00_RS21110 or HK00_RS04170

4. Dihydroxyacetone phosphotransferase (DHAPT), EC 2.7.1.121
   glycerone + Phosphoenolpyruvate => Dihydroxyacetone phosphate + Pyruvate  (cytoplasm)
   Genes: HK00_RS01530

5. pyruvate oxidase (POX), EC 1.2.2.2
   Water + Pyruvate + Ubiquinone-8 => Acetate + Carbon dioxide + Ubiquinol-8  (cytoplasm)
   Genes: HK00_RS01830

6. acetate kinase (ACKr), EC 2.7.2.1
   Acetate + ATP <=> Acetyl phosphate + ADP  (cytoplasm)
   Genes: HK00_RS05715

7. acylphosphatase (2) (ACYP_2), EC 3.6.1.7
   Acetyl phosphate + Water => Acetate + proton + hydrogenphosphate  (cytoplasm)
   Genes: HK00_RS24205

8. phosphotransacetylase (PTAr), EC 2.3.1.8
   Acetyl-CoA + hydrogenphosphate <=> Acetyl phosphate + Coenzyme A  (cytoplasm)
   Genes: HK00_RS05710

9. Lactaldehyde Dehydrogenase (LCADi), EC 1.2.1.22
   Water + (S)-lactaldehyde + Nicotinamide adenine dinucleotide => 2 proton + L-lactate + Nicotinamide adenine dinucleotide - reduced  (cytoplasm)
   Genes: HK00_RS08720

10. Hydroxyacylglutathione Hydrolase (GLYOX), EC 3.1.2.6
   Water + (R)-S-lactoylglutathionate(1-) => Reduced glutathione + proton + D-lactate  (cytoplasm)
   Genes: HK00_RS12795

11. Lactoylglutathione Lyase (LGTHL), EC 4.4.1.5
   Reduced glutathione + methylglyoxal => (R)-S-lactoylglutathionate(1-)  (cytoplasm)
   Genes: HK00_RS14260